P2_A4 (Mvgnu/glyclact): Heavy Metal Tolerance
Organism: an organism or community that the file does not name
5 reactions and 2 genes.
The model file names no subsystems; reactions are grouped by the subsystem or pathway that their identifiers have in BiGG, VMH, KEGG or MetaCyc, so a group may be only a fragment of its pathway.

reaction | equation | compartment | EC | gene rule | PMID
Arsenite transporter via proton antiport  periplasm | Arsenite [cytosol] + H+ [periplasm] → Arsenite [periplasm] + H+ [cytosol] | several | - | OOCKOHEF_01288 | -
Cadmium  Cd2  transport out via proton antiport  cytosolexternal | Cadmium [cytosol] + H+ [periplasm] → Cadmium [extracellular space] + H+ [cytosol] | several | - | OOCKOHEF_00322 | -
Cadmium  Cd2  transport out via proton antiport  periplasmexternal | Cadmium [periplasm] + H+ [periplasm] → Cadmium [extracellular space] + H+ [cytosol] | several | - | OOCKOHEF_00322 | -
Zinc  Zn2  transport out via proton antiport  cytosolexternal | H+ [periplasm] + Zinc [cytosol] → H+ [cytosol] + Zinc [extracellular space] | several | - | OOCKOHEF_00322 | -
Zinc  Zn2  transport out via proton antiport  periplasmexternal | H+ [periplasm] + Zinc [periplasm] → H+ [cytosol] + Zinc [extracellular space] | several | - | OOCKOHEF_00322 | -

Genes: OOCKOHEF_01288, OOCKOHEF_00322